Cardiolipin Biosynthesis CL(a-13:0/i-22:0/i-20:0/i-13:0) (SMP0048735, PW049643)

Organism: Homo sapiens
Category: Disease

Reactions
1. NADH + Dihydroxyacetone phosphate + Hydrogen Ion => NAD + Glycerol 3-phosphate; catalyst: Glycerol-3-phosphate dehydrogenase [NAD(+)], cytoplasmic (GPD1)
2. Anteisotridecanoyl-CoA + Glycerol 3-phosphate => Coenzyme A + LPA(a-13:0/0:0); catalyst: Glycerol-3-phosphate acyltransferase 1, mitochondrial (GPAM)
3. LPA(a-13:0/0:0) + Isodocosanoyl-CoA => Coenzyme A + PA(a-13:0/i-22:0); catalyst: 1-acyl-sn-glycerol-3-phosphate acyltransferase epsilon (AGPAT5)
4. Cytidine triphosphate + PA(a-13:0/i-22:0) => CDP-DG(a-13:0/i-22:0) + Pyrophosphate; catalyst: Phosphatidate cytidylyltransferase 2 (CDS2); EC 2.7.7.41
5. CDP-DG(a-13:0/i-22:0) + Glycerol 3-phosphate => PGP(a-13:0/i-22:0) + Cytidine monophosphate; catalyst: CDP-diacylglycerol--glycerol-3-phosphate 3-phosphatidyltransferase, mitochondrial (PGS1); EC 2.7.8.5
6. PGP(a-13:0/i-22:0) + Water => PG(a-13:0/i-22:0) + Phosphate; catalyst: Phosphatidylglycerophosphatase and protein-tyrosine phosphatase 1 (PTPMT1)
7. PG(a-13:0/i-22:0) + CDP-DG(i-20:0/i-13:0) => Cytidine monophosphate + CL(a-13:0/i-22:0/i-20:0/i-13:0); catalyst: Cardiolipin synthase (CRLS1)

Linked pathways
Glycolysis via Dihydroxyacetone phosphate

Proteins
Phosphatidate cytidylyltransferase 2 (CDS2, O95674); Cardiolipin synthase (CRLS1, Q9UJA2); CDP-diacylglycerol--glycerol-3-phosphate 3-phosphatidyltransferase, mitochondrial (PGS1, Q32NB8); Glycerol-3-phosphate acyltransferase 1, mitochondrial (GPAM, Q9HCL2); Glycerol-3-phosphate dehydrogenase [NAD(+)], cytoplasmic (GPD1, P21695); Phosphatidylglycerophosphatase and protein-tyrosine phosphatase 1 (PTPMT1, Q8WUK0); 1-acyl-sn-glycerol-3-phosphate acyltransferase epsilon (AGPAT5, Q9NUQ2)

Metabolites
Anteisotridecanoyl-CoA; CDP-DG(a-13:0/i-22:0); CDP-DG(i-20:0/i-13:0); CL(a-13:0/i-22:0/i-20:0/i-13:0); Coenzyme A; Cytidine monophosphate; Cytidine triphosphate; Dihydroxyacetone phosphate; Glycerol 3-phosphate; Hydrogen Ion; Isodocosanoyl-CoA; LPA(a-13:0/0:0); NAD; NADH; PA(a-13:0/i-22:0); PG(a-13:0/i-22:0); PGP(a-13:0/i-22:0); Phosphate; Pyrophosphate; Water

Summary
Cardiolipin (CL) is an important component of the inner mitochondrial membrane where it constitutes about 20% of the total lipid composition. It is essential for the optimal function of numerous enzymes that are involved in mitochondrial energy metabolism. (Wikipedia) Cardiolipin biosynthesis occurs mainly in the mitochondria, but there also exists an alternative synthesis route for CDP-diacylglycerol that takes place in the endoplasmic reticulum. This second route may supplement this pathway. All membrane-localized enzymes are coloured dark green in the image. First, dihydroxyacetone phosphate (or glycerone phosphate) from glycolysis is used by the cytosolic enzyme glycerol-3-phosphate dehydrogenase [NAD(+)] to synthesize sn-glycerol 3-phosphate. Second, the mitochondrial outer membrane enzyme glycerol-3-phosphate acyltransferase esterifies an acyl-group to the sn-1 position of sn-glycerol 3-phosphate to form 1-acyl-sn-glycerol 3-phosphate (lysophosphatidic acid or LPA). Third, the enzyme 1-acyl-sn-glycerol-3-phosphate acyltransferase converts LPA into phosphatidic acid (PA or 1,2-diacyl-sn-glycerol 3-phosphate) by esterifying an acyl-group to the sn-2 position of the glycerol backbone. PA is then transferred to the inner mitochondrial membrane to continue cardiolipin synthesis. Fourth, magnesium-dependent phosphatidate cytidylyltransferase catalyzes the conversion of PA into CDP-diacylglycerol. Fifth, CDP-diacylglycerol--glycerol-3-phosphate 3-phosphatidyltransferase synthesizes phosphatidylglycerophosphate (PGP). Sixth, phosphatidylglycerophosphatase and protein-tyrosine phosphatase dephosphorylates PGP to form phosphatidylglycerol (PG). Last, cardiolipin synthase catalyzes the synthesis of cardiolipin by transferring a phosphatidyl group from a second CDP-diacylglycerol to PG. It requires a divalent metal cation cofactor. Newly synthesized cardiolipins undergo remodeling, a process carried out by the enzyme tafazzin. A mutated tafazzin gene disrupts this post-synthetic remodeling and causes Barth syndrome (BTHS), an X-linked human disease (PMID: 16973164). BTHS patients seem to lack acyl specificity and consequently, many potential cardiolipin species can exist (PMID: 16226238).

References
PMID 16678169, PMID 21173190, PMID 22409430, PMID 18238778, PMID 16460752, PMID 24549054, PMID 7772607, PMID 14702039, PMID 17974005